One subsystem of Automatically generated model for Zebrafish-Brain-dko - Zebrafish-Brain-dko (SimonLammmm/ad-pd-retinoid), a genome-scale metabolic model of an organism or community that the file does not name: 14 reactions.
The model file names no subsystems; reactions are grouped by the subsystem or pathway that their identifiers have in BiGG, VMH, KEGG or MetaCyc, so a group may be only a fragment of its pathway.

- Nicotinamide adenine dinucleotide + 5,10-Methylenetetrahydrofolate <-> Nicotinamide adenine dinucleotide - reduced + 5,10-Methenyltetrahydrofolate in the mitochondrial matrix. 5,10-methylenetetrahydrofolate:NAD+ oxidoreductase [mitochondria] (EC 1.5.1.15), no gene assigned.
- Nicotinamide adenine dinucleotide phosphate + 5,10-Methylenetetrahydrofolate <-> Nicotinamide adenine dinucleotide phosphate - reduced + 5,10-Methenyltetrahydrofolate in the mitochondrial matrix. 5,10-methylenetetrahydrofolate:NADP+ oxidoreductase [mitochondria] (EC 1.5.1.15), no gene assigned.
- H2O + 5,10-Methenyltetrahydrofolate <-> H+ + 10-Formyltetrahydrofolate in the mitochondrial matrix. 5,10-Methenyltetrahydrofolate 5-hydrolase (decyclizing) [mitochondria] (EC 3.5.4.9), no gene assigned.
- Nicotinamide adenine dinucleotide phosphate - reduced + proton + Folate -> Nicotinamide adenine dinucleotide phosphate + 7,8-Dihydrofolate in the cytoplasm. dihydrofolate:NADP+ oxidoreductase [cytosol] (EC 1.5.1.3), no gene assigned.
- L-Glutamate + 5forthf c <-> 5,6,7,8-Tetrahydrofolate + N-Formimidoyl-L-glutamate in the cytoplasm. 5-Formiminotetrahydrofolate:L-glutamate N-formiminotransferase [cytosol] (EC 2.1.2.5), no gene assigned.
- ATP + Formate + 5,6,7,8-Tetrahydrofolate -> ADP + Phosphate + 10-Formyltetrahydrofolate in the cytoplasm. Formate:tetrahydrofolate ligase (ADP-forming) [cytosol] (EC 6.3.4.3), no gene assigned.
- H2O + 5,10-Methenyltetrahydrofolate <-> proton + 10-Formyltetrahydrofolate in the cytoplasm. 5,10-Methenyltetrahydrofolate 5-hydrolase (decyclizing) [cytosol] (EC 3.5.4.9), no gene assigned.
- proton + 5forthf c <-> Ammonia + 5,10-Methenyltetrahydrofolate in the cytoplasm. 5-Formiminotetrahydrofolate ammonia-lyase (cyclizing) [cytosol] (EC 4.3.1.4), no gene assigned.
- Nicotinamide adenine dinucleotide phosphate + 5,10-Methylenetetrahydrofolate <-> Nicotinamide adenine dinucleotide phosphate - reduced + 5,10-Methenyltetrahydrofolate in the cytoplasm. 5,10-methylenetetrahydrofolate:NADP+ oxidoreductase [cytosol] (EC 1.5.1.5), no gene assigned.
- Nicotinamide adenine dinucleotide + 5,10-Methylenetetrahydrofolate <-> Nicotinamide adenine dinucleotide - reduced + 5,10-Methenyltetrahydrofolate in the cytoplasm. 5,10-methylenetetrahydrofolate:NAD+ oxidoreductase [cytosol] (EC 1.5.1.5), no gene assigned.
- ATP + L-Glutamate -> ADP + Phosphate in the mitochondrial matrix. Tetrahydrofolyl-[Glu](n):L-glutamate gamma-ligase (ADP-forming) [mitochondria] (EC 6.3.2.17), no gene assigned.
- proton + 5forthf c -> Ammonia + 5,10-Methenyltetrahydrofolate in the cytoplasm. 2-Oxobutanoate dehydrogenase [cytosol] (EC 4.3.1.4), no gene assigned.
- Nicotinamide adenine dinucleotide phosphate - reduced + proton + 5,10-Methylenetetrahydrofolate -> Nicotinamide adenine dinucleotide phosphate + 5-Methyltetrahydrofolate in the cytoplasm. 5-methyltetrahydrofolate:NADP+ oxidoreductase [cytosol] (EC 1.5.1.20), no gene assigned.
- Nicotinamide adenine dinucleotide + 5-Methyltetrahydrofolate <-> Nicotinamide adenine dinucleotide - reduced + proton + 5,10-Methylenetetrahydrofolate in the cytoplasm. 5-methyltetrahydrofolate:NAD+ oxidoreductase [cytosol] (EC 1.5.1.20), no gene assigned.

Subsystem: Folate Metabolism